AGORA2 Streptococcus pneumoniae GA47976: Inositol phosphate metabolism
Organism: Streptococcus pneumoniae GA47976
3 reactions and 1 gene.

- Water + 1D-myo-inositol 1-phosphate(2-) => myo-inositol + hydrogenphosphate in the cytosol. Myo-Inositol 1-Phosphatase (EC 3.1.3.25), encoded by SPAR109_RS09730. Rhea 27673; KEGG R01185; MetaNetX MNXR101570.
- Water + 1D-myo-inositol 3-phosphate(2-) => myo-inositol + hydrogenphosphate in the cytosol. Myo-Inositol 3-Phosphatase (EC 3.1.3.25), encoded by SPAR109_RS09730. Rhea 30742; KEGG R01187; MetaNetX MNXR101574.
- Water + 1D-myo-inositol 4-phosphate(2-) => myo-inositol + hydrogenphosphate in the cytosol. Myo-Inositol 4-Phosphatase (EC 3.1.3.25), encoded by SPAR109_RS09730. Rhea 30738; KEGG R01186; MetaNetX MNXR101579.